1-acyl-sn-glycerol-3-phosphate acyltransferase epsilon (gene AGPAT5, UniProt Q9NUQ2, HMDBP03003, locus 8p23.1); also called 1-AGP acyltransferase 5, 1-AGPAT 5, 1-acylglycerol-3-phosphate O-acyltransferase 5, LPAAT-epsilon, Lysophosphatidic acid acyltransferase epsilon (part 89 of 90)

Organism: Homo sapiens

Associated metabolites:
PA(a-21:0/20:5(6E,8Z,11Z,14Z,17Z)-OH(5)); PA(a-21:0/20:5(7Z,9Z,11E,13E,17Z)-3OH(5,6,15)); PA(a-21:0/21:0); PA(a-21:0/22:0); PA(a-21:0/22:5(4Z,7Z,10Z,13Z,19Z)-O(16,17)); PA(a-21:0/22:6(4Z,7Z,10Z,12E,16Z,19Z)-OH(14)); PA(a-21:0/22:6(4Z,7Z,10Z,13E,15E,19Z)-OH(17)); PA(a-21:0/22:6(4Z,7Z,11E,13Z,15E,19Z)-2OH(10S,17)); PA(a-21:0/22:6(4Z,8Z,10Z,13Z,16Z,19Z)-OH(7)); PA(a-21:0/22:6(5Z,7Z,10Z,13Z,16Z,19Z)-OH(4)); PA(a-21:0/22:6(5Z,8E,10Z,13Z,15E,19Z)-2OH(7S, 17S)); PA(a-21:0/5-iso PGF2VI); PA(a-21:0/6 keto-PGF1alpha); PA(a-21:0/8:0); PA(a-21:0/a-13:0); PA(a-21:0/a-15:0); PA(a-21:0/a-17:0); PA(a-21:0/a-21:0); PA(a-21:0/a-25:0); PA(a-21:0/i-12:0); PA(a-21:0/i-13:0); PA(a-21:0/i-14:0); PA(a-21:0/i-15:0); PA(a-21:0/i-16:0); PA(a-21:0/i-17:0); PA(a-21:0/i-18:0); PA(a-21:0/i-19:0); PA(a-21:0/i-20:0); PA(a-21:0/i-21:0); PA(a-21:0/i-22:0); PA(a-21:0/i-24:0); PA(a-21:0/LTE4); PA(a-21:0/PGD1); PA(a-21:0/PGD2); PA(a-21:0/PGE1); PA(a-21:0/PGE2); PA(a-21:0/PGF1alpha); PA(a-21:0/PGF2alpha); PA(a-21:0/PGJ2); PA(a-21:0/TXB2); PA(a-25:0/10:0); PA(a-25:0/12:0); PA(a-25:0/13:0); PA(a-25:0/14:0); PA(a-25:0/15:0); PA(a-25:0/16:0); PA(a-25:0/17:0); PA(a-25:0/18:0); PA(a-25:0/18:1(12Z)-2OH(9,10)); PA(a-25:0/18:1(12Z)-O(9S,10R)); PA(a-25:0/18:1(9Z)-O(12,13)); PA(a-25:0/18:2(10E,12Z)+=O(9)); PA(a-25:0/18:2(9Z,11E)+=O(13)); PA(a-25:0/18:3(10,12,15)-OH(9)); PA(a-25:0/18:3(9,11,15)-OH(13)); PA(a-25:0/19:0); PA(a-25:0/20:0); PA(a-25:0/20:3(5Z,11Z,14Z)-O(8,9)); PA(a-25:0/20:3(5Z,8Z,11Z)-O(14R,15S)); PA(a-25:0/20:3(5Z,8Z,14Z)-O(11S,12R)); PA(a-25:0/20:3(6,8,11)-OH(5)); PA(a-25:0/20:3(8Z,11Z,14Z)-2OH(5,6)); PA(a-25:0/20:3(8Z,11Z,14Z)-O(5,6)); PA(a-25:0/20:4(5E,8Z,12Z,14Z)-OH(11R)); PA(a-25:0/20:4(5Z,7E,11Z,14Z)-OH(9)); PA(a-25:0/20:4(5Z,8Z,10E,14Z)-OH(12S)); PA(a-25:0/20:4(5Z,8Z,11Z,13E)+=O(15)); PA(a-25:0/20:4(5Z,8Z,11Z,13E)-OH(15S)); PA(a-25:0/20:4(5Z,8Z,11Z,14Z)-OH(16R)); PA(a-25:0/20:4(5Z,8Z,11Z,14Z)-OH(17)); PA(a-25:0/20:4(5Z,8Z,11Z,14Z)-OH(18R)); PA(a-25:0/20:4(5Z,8Z,11Z,14Z)-OH(19S)); PA(a-25:0/20:4(5Z,8Z,11Z,14Z)-OH(20)); PA(a-25:0/20:4(6E,8Z,11Z,13E)-2OH(5S,15S)); PA(a-25:0/20:4(6E,8Z,11Z,14Z)+=O(5)); PA(a-25:0/20:4(6E,8Z,11Z,14Z)-OH(5S)); PA(a-25:0/20:4(6Z,8E,10E,14Z)-2OH(5S,12R)); PA(a-25:0/20:4(7E,9E,11Z,13E)-3OH(5S,6R,15S)); PA(a-25:0/20:4(8Z,11Z,14Z,17Z)-2OH(5S,6R)); PA(a-25:0/20:5(5Z,8Z,10E,14Z,17Z)-OH(12)); PA(a-25:0/20:5(5Z,8Z,11Z,14Z,16E)-OH(18)); PA(a-25:0/20:5(5Z,8Z,11Z,14Z,16E)-OH(18R)); PA(a-25:0/20:5(6E,8Z,11Z,14Z,17Z)-OH(5)); PA(a-25:0/20:5(7Z,9Z,11E,13E,17Z)-3OH(5,6,15)); PA(a-25:0/21:0); PA(a-25:0/22:0); PA(a-25:0/22:5(4Z,7Z,10Z,13Z,19Z)-O(16,17)); PA(a-25:0/22:6(4Z,7Z,10Z,12E,16Z,19Z)-OH(14)); PA(a-25:0/22:6(4Z,7Z,10Z,13E,15E,19Z)-OH(17)); PA(a-25:0/22:6(4Z,7Z,11E,13Z,15E,19Z)-2OH(10S,17)); PA(a-25:0/22:6(4Z,8Z,10Z,13Z,16Z,19Z)-OH(7)); PA(a-25:0/22:6(5Z,7Z,10Z,13Z,16Z,19Z)-OH(4)); PA(a-25:0/22:6(5Z,8E,10Z,13Z,15E,19Z)-2OH(7S, 17S)); PA(a-25:0/5-iso PGF2VI); PA(a-25:0/6 keto-PGF1alpha); PA(a-25:0/8:0); PA(a-25:0/a-13:0); PA(a-25:0/a-15:0); PA(a-25:0/a-17:0); PA(a-25:0/a-21:0); PA(a-25:0/a-25:0); PA(a-25:0/i-12:0); PA(a-25:0/i-13:0); PA(a-25:0/i-14:0); PA(a-25:0/i-15:0); PA(a-25:0/i-16:0); PA(a-25:0/i-17:0); PA(a-25:0/i-18:0); PA(a-25:0/i-19:0); PA(a-25:0/i-20:0); PA(a-25:0/i-21:0); PA(a-25:0/i-22:0); PA(a-25:0/i-24:0); PA(a-25:0/LTE4); PA(a-25:0/PGD1); PA(a-25:0/PGD2); PA(a-25:0/PGE1); PA(a-25:0/PGE2); PA(a-25:0/PGF1alpha); PA(a-25:0/PGF2alpha); PA(a-25:0/PGJ2); PA(a-25:0/TXB2); PA(i-12:0/18:1(12Z)-2OH(9,10)); PA(i-12:0/18:1(12Z)-O(9S,10R)); PA(i-12:0/18:1(9Z)-O(12,13)); PA(i-12:0/18:2(10E,12Z)+=O(9)); PA(i-12:0/18:2(9Z,11E)+=O(13)); PA(i-12:0/18:2(9Z,11Z)); PA(i-12:0/18:3(10,12,15)-OH(9)); PA(i-12:0/18:3(9,11,15)-OH(13)); PA(i-12:0/20:3(5Z,11Z,14Z)-O(8,9)); PA(i-12:0/20:3(5Z,8Z,11Z)-O(14R,15S)); PA(i-12:0/20:3(5Z,8Z,14Z)-O(11S,12R)); PA(i-12:0/20:3(6,8,11)-OH(5)); PA(i-12:0/20:3(8Z,11Z,14Z)-2OH(5,6)); PA(i-12:0/20:3(8Z,11Z,14Z)-O(5,6)); PA(i-12:0/20:4(5E,8Z,12Z,14Z)-OH(11R)); PA(i-12:0/20:4(5Z,7E,11Z,14Z)-OH(9)); PA(i-12:0/20:4(5Z,8Z,10E,14Z)-OH(12S)); PA(i-12:0/20:4(5Z,8Z,11Z,13E)+=O(15)); PA(i-12:0/20:4(5Z,8Z,11Z,13E)-OH(15S)); PA(i-12:0/20:4(5Z,8Z,11Z,14Z)-OH(16R)); PA(i-12:0/20:4(5Z,8Z,11Z,14Z)-OH(17)); PA(i-12:0/20:4(5Z,8Z,11Z,14Z)-OH(18R)); PA(i-12:0/20:4(5Z,8Z,11Z,14Z)-OH(19S)); PA(i-12:0/20:4(5Z,8Z,11Z,14Z)-OH(20)); PA(i-12:0/20:4(6E,8Z,11Z,13E)-2OH(5S,15S)); PA(i-12:0/20:4(6E,8Z,11Z,14Z)+=O(5)); PA(i-12:0/20:4(6E,8Z,11Z,14Z)-OH(5S)); PA(i-12:0/20:4(6Z,8E,10E,14Z)-2OH(5S,12R)); PA(i-12:0/20:4(7E,9E,11Z,13E)-3OH(5S,6R,15S)); PA(i-12:0/20:4(8Z,11Z,14Z,17Z)-2OH(5S,6R)); PA(i-12:0/20:5(5Z,8Z,10E,14Z,17Z)-OH(12)); PA(i-12:0/20:5(5Z,8Z,11Z,14Z,16E)-OH(18)); PA(i-12:0/20:5(5Z,8Z,11Z,14Z,16E)-OH(18R)); PA(i-12:0/20:5(6E,8Z,11Z,14Z,17Z)-OH(5)); PA(i-12:0/20:5(7Z,9Z,11E,13E,17Z)-3OH(5,6,15)); PA(i-12:0/22:5(4Z,7Z,10Z,13Z,19Z)-O(16,17)); PA(i-12:0/22:6(4Z,7Z,10Z,12E,16Z,19Z)-OH(14)); PA(i-12:0/22:6(4Z,7Z,10Z,13E,15E,19Z)-OH(17)); PA(i-12:0/22:6(4Z,7Z,11E,13Z,15E,19Z)-2OH(10S,17)); PA(i-12:0/22:6(4Z,8Z,10Z,13Z,16Z,19Z)-OH(7)); PA(i-12:0/22:6(5Z,7Z,10Z,13Z,16Z,19Z)-OH(4)); PA(i-12:0/22:6(5Z,8E,10Z,13Z,15E,19Z)-2OH(7S, 17S)); PA(i-12:0/5-iso PGF2VI); PA(i-12:0/6 keto-PGF1alpha); PA(i-12:0/a-13:0); PA(i-12:0/a-15:0); PA(i-12:0/a-17:0); PA(i-12:0/a-21:0); PA(i-12:0/a-25:0); PA(i-12:0/i-12:0); PA(i-12:0/i-13:0); PA(i-12:0/i-14:0); PA(i-12:0/i-15:0); PA(i-12:0/i-16:0); PA(i-12:0/i-17:0); PA(i-12:0/i-18:0); PA(i-12:0/i-19:0); PA(i-12:0/i-20:0); PA(i-12:0/i-21:0); PA(i-12:0/i-22:0); PA(i-12:0/i-24:0); PA(i-12:0/LTE4); PA(i-12:0/PGD1); PA(i-12:0/PGD2); PA(i-12:0/PGE1); PA(i-12:0/PGE2); PA(i-12:0/PGF1alpha); PA(i-12:0/PGF2alpha); PA(i-12:0/PGJ2); PA(i-12:0/TXB2); PA(i-13:0/18:1(12Z)-2OH(9,10)); PA(i-13:0/18:1(12Z)-O(9S,10R)); PA(i-13:0/18:1(9Z)-O(12,13)); PA(i-13:0/18:2(10E,12Z)+=O(9)); PA(i-13:0/18:2(9Z,11E)+=O(13)); PA(i-13:0/18:2(9Z,11Z)); PA(i-13:0/18:3(10,12,15)-OH(9)); PA(i-13:0/18:3(9,11,15)-OH(13)); PA(i-13:0/20:3(5Z,11Z,14Z)-O(8,9)); PA(i-13:0/20:3(5Z,8Z,11Z)-O(14R,15S)); PA(i-13:0/20:3(5Z,8Z,14Z)-O(11S,12R)); PA(i-13:0/20:3(6,8,11)-OH(5)); PA(i-13:0/20:3(8Z,11Z,14Z)-2OH(5,6)); PA(i-13:0/20:3(8Z,11Z,14Z)-O(5,6)); PA(i-13:0/20:4(5E,8Z,12Z,14Z)-OH(11R)); PA(i-13:0/20:4(5Z,7E,11Z,14Z)-OH(9)); PA(i-13:0/20:4(5Z,8Z,10E,14Z)-OH(12S)); PA(i-13:0/20:4(5Z,8Z,11Z,13E)+=O(15)); PA(i-13:0/20:4(5Z,8Z,11Z,13E)-OH(15S)); PA(i-13:0/20:4(5Z,8Z,11Z,14Z)-OH(16R)); PA(i-13:0/20:4(5Z,8Z,11Z,14Z)-OH(17)); PA(i-13:0/20:4(5Z,8Z,11Z,14Z)-OH(18R)); PA(i-13:0/20:4(5Z,8Z,11Z,14Z)-OH(19S)); PA(i-13:0/20:4(5Z,8Z,11Z,14Z)-OH(20)); PA(i-13:0/20:4(6E,8Z,11Z,13E)-2OH(5S,15S)); PA(i-13:0/20:4(6E,8Z,11Z,14Z)+=O(5)); PA(i-13:0/20:4(6E,8Z,11Z,14Z)-OH(5S)); PA(i-13:0/20:4(6Z,8E,10E,14Z)-2OH(5S,12R)); PA(i-13:0/20:4(7E,9E,11Z,13E)-3OH(5S,6R,15S)); PA(i-13:0/20:4(8Z,11Z,14Z,17Z)-2OH(5S,6R)); PA(i-13:0/20:5(7Z,9Z,11E,13E,17Z)-3OH(5,6,15)); PA(i-13:0/22:5(4Z,7Z,10Z,13Z,19Z)-O(16,17)); PA(i-13:0/22:6(4Z,7Z,10Z,12E,16Z,19Z)-OH(14)); PA(i-13:0/22:6(4Z,7Z,10Z,13E,15E,19Z)-OH(17)); PA(i-13:0/22:6(4Z,7Z,11E,13Z,15E,19Z)-2OH(10S,17)); PA(i-13:0/22:6(4Z,8Z,10Z,13Z,16Z,19Z)-OH(7)); PA(i-13:0/22:6(5Z,7Z,10Z,13Z,16Z,19Z)-OH(4)); PA(i-13:0/22:6(5Z,8E,10Z,13Z,15E,19Z)-2OH(7S, 17S)); PA(i-13:0/5-iso PGF2VI); PA(i-13:0/6 keto-PGF1alpha); PA(i-13:0/a-13:0); PA(i-13:0/a-15:0); PA(i-13:0/a-17:0); PA(i-13:0/a-21:0); PA(i-13:0/a-25:0); PA(i-13:0/i-12:0); PA(i-13:0/i-13:0); PA(i-13:0/i-14:0); PA(i-13:0/i-15:0); PA(i-13:0/i-16:0); PA(i-13:0/i-17:0); PA(i-13:0/i-18:0); PA(i-13:0/i-19:0); PA(i-13:0/i-20:0); PA(i-13:0/i-21:0); PA(i-13:0/i-22:0); PA(i-13:0/i-24:0); PA(i-13:0/LTE4); PA(i-13:0/PGD1); PA(i-13:0/PGD2); PA(i-13:0/PGE1); PA(i-13:0/PGE2); PA(i-13:0/PGF1alpha); PA(i-13:0/PGF2alpha); PA(i-13:0/PGJ2); PA(i-13:0/TXB2); PA(i-14:0/18:1(12Z)-2OH(9,10)); PA(i-14:0/18:1(12Z)-O(9S,10R)); PA(i-14:0/18:1(9Z)-O(12,13)); PA(i-14:0/18:2(10E,12Z)+=O(9)); PA(i-14:0/18:2(9Z,11E)+=O(13)); PA(i-14:0/18:3(10,12,15)-OH(9)); PA(i-14:0/18:3(9,11,15)-OH(13)); PA(i-14:0/20:3(5Z,11Z,14Z)-O(8,9)); PA(i-14:0/20:3(5Z,8Z,11Z)-O(14R,15S)); PA(i-14:0/20:3(5Z,8Z,14Z)-O(11S,12R)); PA(i-14:0/20:3(6,8,11)-OH(5)); PA(i-14:0/20:3(8Z,11Z,14Z)-2OH(5,6)); PA(i-14:0/20:3(8Z,11Z,14Z)-O(5,6)); PA(i-14:0/20:4(5E,8Z,12Z,14Z)-OH(11R)); PA(i-14:0/20:4(5Z,7E,11Z,14Z)-OH(9)); PA(i-14:0/20:4(5Z,8Z,10E,14Z)-OH(12S)); PA(i-14:0/20:4(5Z,8Z,11Z,13E)+=O(15)); PA(i-14:0/20:4(5Z,8Z,11Z,13E)-OH(15S)); PA(i-14:0/20:4(5Z,8Z,11Z,14Z)-OH(16R)); PA(i-14:0/20:4(5Z,8Z,11Z,14Z)-OH(17)); PA(i-14:0/20:4(5Z,8Z,11Z,14Z)-OH(18R)); PA(i-14:0/20:4(5Z,8Z,11Z,14Z)-OH(19S)); PA(i-14:0/20:4(5Z,8Z,11Z,14Z)-OH(20)); PA(i-14:0/20:4(6E,8Z,11Z,13E)-2OH(5S,15S)); PA(i-14:0/20:4(6E,8Z,11Z,14Z)+=O(5)); PA(i-14:0/20:4(6E,8Z,11Z,14Z)-OH(5S)); PA(i-14:0/20:4(6Z,8E,10E,14Z)-2OH(5S,12R)); PA(i-14:0/20:4(7E,9E,11Z,13E)-3OH(5S,6R,15S)); PA(i-14:0/20:4(8Z,11Z,14Z,17Z)-2OH(5S,6R)); PA(i-14:0/20:5(5Z,8Z,10E,14Z,17Z)-OH(12)); PA(i-14:0/20:5(5Z,8Z,11Z,14Z,16E)-OH(18)); PA(i-14:0/20:5(5Z,8Z,11Z,14Z,16E)-OH(18R)); PA(i-14:0/20:5(6E,8Z,11Z,14Z,17Z)-OH(5)); PA(i-14:0/20:5(7Z,9Z,11E,13E,17Z)-3OH(5,6,15)); PA(i-14:0/22:5(4Z,7Z,10Z,13Z,19Z)-O(16,17)); PA(i-14:0/22:6(4Z,7Z,10Z,12E,16Z,19Z)-OH(14)); PA(i-14:0/22:6(4Z,7Z,10Z,13E,15E,19Z)-OH(17)); PA(i-14:0/22:6(4Z,7Z,11E,13Z,15E,19Z)-2OH(10S,17)); PA(i-14:0/22:6(4Z,8Z,10Z,13Z,16Z,19Z)-OH(7)); PA(i-14:0/22:6(5Z,7Z,10Z,13Z,16Z,19Z)-OH(4)); PA(i-14:0/22:6(5Z,8E,10Z,13Z,15E,19Z)-2OH(7S, 17S)); PA(i-14:0/5-iso PGF2VI); PA(i-14:0/6 keto-PGF1alpha); PA(i-14:0/a-13:0); PA(i-14:0/a-15:0); PA(i-14:0/a-17:0); PA(i-14:0/i-12:0); PA(i-14:0/i-13:0); PA(i-14:0/i-14:0); PA(i-14:0/i-15:0); PA(i-14:0/i-16:0); PA(i-14:0/i-17:0); PA(i-14:0/LTE4); PA(i-14:0/PGD1); PA(i-14:0/PGD2); PA(i-14:0/PGE1); PA(i-14:0/PGE2); PA(i-14:0/PGF1alpha); PA(i-14:0/PGF2alpha); PA(i-14:0/PGJ2); PA(i-14:0/TXB2); PA(i-15:0/18:1(12Z)-2OH(9,10)); PA(i-15:0/18:1(12Z)-O(9S,10R)); PA(i-15:0/18:1(9Z)-O(12,13)); PA(i-15:0/18:2(10E,12Z)+=O(9)); PA(i-15:0/18:2(9Z,11E)+=O(13)); PA(i-15:0/18:3(10,12,15)-OH(9)); PA(i-15:0/18:3(9,11,15)-OH(13)); PA(i-15:0/20:3(5Z,11Z,14Z)-O(8,9)); PA(i-15:0/20:3(5Z,8Z,11Z)-O(14R,15S)); PA(i-15:0/20:3(5Z,8Z,14Z)-O(11S,12R)); PA(i-15:0/20:3(6,8,11)-OH(5)); PA(i-15:0/20:3(8Z,11Z,14Z)-2OH(5,6)); PA(i-15:0/20:3(8Z,11Z,14Z)-O(5,6)); PA(i-15:0/20:4(5E,8Z,12Z,14Z)-OH(11R)); PA(i-15:0/20:4(5Z,7E,11Z,14Z)-OH(9)); PA(i-15:0/20:4(5Z,8Z,10E,14Z)-OH(12S)); PA(i-15:0/20:4(5Z,8Z,11Z,13E)+=O(15)); PA(i-15:0/20:4(5Z,8Z,11Z,13E)-OH(15S)); PA(i-15:0/20:4(5Z,8Z,11Z,14Z)-OH(16R)); PA(i-15:0/20:4(5Z,8Z,11Z,14Z)-OH(17)); PA(i-15:0/20:4(5Z,8Z,11Z,14Z)-OH(18R)); PA(i-15:0/20:4(5Z,8Z,11Z,14Z)-OH(19S)); PA(i-15:0/20:4(5Z,8Z,11Z,14Z)-OH(20)); PA(i-15:0/20:4(6E,8Z,11Z,13E)-2OH(5S,15S)); PA(i-15:0/20:4(6E,8Z,11Z,14Z)+=O(5)); PA(i-15:0/20:4(6E,8Z,11Z,14Z)-OH(5S)); PA(i-15:0/20:4(6Z,8E,10E,14Z)-2OH(5S,12R)); PA(i-15:0/20:4(7E,9E,11Z,13E)-3OH(5S,6R,15S)); PA(i-15:0/20:4(8Z,11Z,14Z,17Z)-2OH(5S,6R)); PA(i-15:0/20:5(5Z,8Z,10E,14Z,17Z)-OH(12)); PA(i-15:0/20:5(5Z,8Z,11Z,14Z,16E)-OH(18)); PA(i-15:0/20:5(5Z,8Z,11Z,14Z,16E)-OH(18R)); PA(i-15:0/20:5(6E,8Z,11Z,14Z,17Z)-OH(5)); PA(i-15:0/20:5(7Z,9Z,11E,13E,17Z)-3OH(5,6,15)); PA(i-15:0/22:5(4Z,7Z,10Z,13Z,19Z)-O(16,17)); PA(i-15:0/22:6(4Z,7Z,10Z,12E,16Z,19Z)-OH(14)); PA(i-15:0/22:6(4Z,7Z,10Z,13E,15E,19Z)-OH(17)); PA(i-15:0/22:6(4Z,7Z,11E,13Z,15E,19Z)-2OH(10S,17)); PA(i-15:0/22:6(4Z,8Z,10Z,13Z,16Z,19Z)-OH(7)); PA(i-15:0/22:6(5Z,7Z,10Z,13Z,16Z,19Z)-OH(4)); PA(i-15:0/22:6(5Z,8E,10Z,13Z,15E,19Z)-2OH(7S, 17S)); PA(i-15:0/5-iso PGF2VI); PA(i-15:0/6 keto-PGF1alpha); PA(i-15:0/LTE4); PA(i-15:0/PGD1); PA(i-15:0/PGD2); PA(i-15:0/PGE1); PA(i-15:0/PGE2); PA(i-15:0/PGF1alpha); PA(i-15:0/PGF2alpha); PA(i-15:0/PGJ2); PA(i-15:0/TXB2); PA(i-16:0/18:1(12Z)-2OH(9,10)); PA(i-16:0/18:1(12Z)-O(9S,10R)); PA(i-16:0/18:1(9Z)-O(12,13)); PA(i-16:0/18:2(10E,12Z)+=O(9)); PA(i-16:0/18:2(9Z,11E)+=O(13)); PA(i-16:0/18:3(10,12,15)-OH(9)); PA(i-16:0/18:3(9,11,15)-OH(13)); PA(i-16:0/20:3(5Z,11Z,14Z)-O(8,9)); PA(i-16:0/20:3(5Z,8Z,11Z)-O(14R,15S)); PA(i-16:0/20:3(5Z,8Z,14Z)-O(11S,12R)); PA(i-16:0/20:3(6,8,11)-OH(5)); PA(i-16:0/20:3(8Z,11Z,14Z)-2OH(5,6)); PA(i-16:0/20:3(8Z,11Z,14Z)-O(5,6)); PA(i-16:0/20:4(5E,8Z,12Z,14Z)-OH(11R)); PA(i-16:0/20:4(5Z,7E,11Z,14Z)-OH(9)); PA(i-16:0/20:4(5Z,8Z,10E,14Z)-OH(12S)); PA(i-16:0/20:4(5Z,8Z,11Z,13E)+=O(15)); PA(i-16:0/20:4(5Z,8Z,11Z,13E)-OH(15S)); PA(i-16:0/20:4(5Z,8Z,11Z,14Z)-OH(16R)); PA(i-16:0/20:4(5Z,8Z,11Z,14Z)-OH(17)); PA(i-16:0/20:4(5Z,8Z,11Z,14Z)-OH(18R)); PA(i-16:0/20:4(5Z,8Z,11Z,14Z)-OH(19S)); PA(i-16:0/20:4(5Z,8Z,11Z,14Z)-OH(20)); PA(i-16:0/20:4(6E,8Z,11Z,13E)-2OH(5S,15S)); PA(i-16:0/20:4(6E,8Z,11Z,14Z)+=O(5)); PA(i-16:0/20:4(6E,8Z,11Z,14Z)-OH(5S)); PA(i-16:0/20:4(6Z,8E,10E,14Z)-2OH(5S,12R)); PA(i-16:0/20:4(7E,9E,11Z,13E)-3OH(5S,6R,15S)); PA(i-16:0/20:4(8Z,11Z,14Z,17Z)-2OH(5S,6R)); PA(i-16:0/20:5(5Z,8Z,10E,14Z,17Z)-OH(12)); PA(i-16:0/20:5(5Z,8Z,11Z,14Z,16E)-OH(18)); PA(i-16:0/20:5(5Z,8Z,11Z,14Z,16E)-OH(18R)); PA(i-16:0/20:5(6E,8Z,11Z,14Z,17Z)-OH(5)); PA(i-16:0/20:5(7Z,9Z,11E,13E,17Z)-3OH(5,6,15)); PA(i-16:0/22:5(4Z,7Z,10Z,13Z,19Z)-O(16,17)); PA(i-16:0/22:6(4Z,7Z,10Z,12E,16Z,19Z)-OH(14)); PA(i-16:0/22:6(4Z,7Z,10Z,13E,15E,19Z)-OH(17)); PA(i-16:0/22:6(4Z,7Z,11E,13Z,15E,19Z)-2OH(10S,17)); PA(i-16:0/22:6(4Z,8Z,10Z,13Z,16Z,19Z)-OH(7)); PA(i-16:0/22:6(5Z,7Z,10Z,13Z,16Z,19Z)-OH(4)); PA(i-16:0/22:6(5Z,8E,10Z,13Z,15E,19Z)-2OH(7S, 17S)); PA(i-16:0/5-iso PGF2VI); PA(i-16:0/6 keto-PGF1alpha); PA(i-16:0/LTE4); PA(i-16:0/PGD1); PA(i-16:0/PGD2); PA(i-16:0/PGE1); PA(i-16:0/PGE2); PA(i-16:0/PGF1alpha); PA(i-16:0/PGF2alpha); PA(i-16:0/PGJ2); PA(i-16:0/TXB2); PA(i-17:0/18:1(12Z)-2OH(9,10)); PA(i-17:0/18:1(12Z)-O(9S,10R)); PA(i-17:0/18:1(9Z)-O(12,13)); PA(i-17:0/18:2(10E,12Z)+=O(9)); PA(i-17:0/18:2(9Z,11E)+=O(13)); PA(i-17:0/18:3(10,12,15)-OH(9)); PA(i-17:0/18:3(9,11,15)-OH(13)); PA(i-17:0/20:3(5Z,11Z,14Z)-O(8,9)); PA(i-17:0/20:3(5Z,8Z,11Z)-O(14R,15S)); PA(i-17:0/20:3(5Z,8Z,14Z)-O(11S,12R)); PA(i-17:0/20:3(6,8,11)-OH(5)); PA(i-17:0/20:3(8Z,11Z,14Z)-2OH(5,6)); PA(i-17:0/20:3(8Z,11Z,14Z)-O(5,6)); PA(i-17:0/20:4(5E,8Z,12Z,14Z)-OH(11R)); PA(i-17:0/20:4(5Z,7E,11Z,14Z)-OH(9)); PA(i-17:0/20:4(5Z,8Z,10E,14Z)-OH(12S)); PA(i-17:0/20:4(5Z,8Z,11Z,13E)+=O(15)); PA(i-17:0/20:4(5Z,8Z,11Z,13E)-OH(15S)); PA(i-17:0/20:4(5Z,8Z,11Z,14Z)-OH(16R)); PA(i-17:0/20:4(5Z,8Z,11Z,14Z)-OH(17)); PA(i-17:0/20:4(5Z,8Z,11Z,14Z)-OH(18R)); PA(i-17:0/20:4(5Z,8Z,11Z,14Z)-OH(19S)); PA(i-17:0/20:4(5Z,8Z,11Z,14Z)-OH(20)); PA(i-17:0/20:4(6E,8Z,11Z,13E)-2OH(5S,15S)); PA(i-17:0/20:4(6E,8Z,11Z,14Z)+=O(5)); PA(i-17:0/20:4(6E,8Z,11Z,14Z)-OH(5S)); PA(i-17:0/20:4(6Z,8E,10E,14Z)-2OH(5S,12R)); PA(i-17:0/20:4(7E,9E,11Z,13E)-3OH(5S,6R,15S)); PA(i-17:0/20:4(8Z,11Z,14Z,17Z)-2OH(5S,6R)); PA(i-17:0/20:5(5Z,8Z,10E,14Z,17Z)-OH(12)); PA(i-17:0/20:5(5Z,8Z,11Z,14Z,16E)-OH(18)); PA(i-17:0/20:5(5Z,8Z,11Z,14Z,16E)-OH(18R)); PA(i-17:0/20:5(6E,8Z,11Z,14Z,17Z)-OH(5)); PA(i-17:0/20:5(7Z,9Z,11E,13E,17Z)-3OH(5,6,15)); PA(i-17:0/22:5(4Z,7Z,10Z,13Z,19Z)-O(16,17)); PA(i-17:0/22:6(4Z,7Z,10Z,12E,16Z,19Z)-OH(14)); PA(i-17:0/22:6(4Z,7Z,10Z,13E,15E,19Z)-OH(17)); PA(i-17:0/22:6(4Z,7Z,11E,13Z,15E,19Z)-2OH(10S,17)); PA(i-17:0/22:6(5Z,7Z,10Z,13Z,16Z,19Z)-OH(4)); PA(i-17:0/22:6(5Z,8E,10Z,13Z,15E,19Z)-2OH(7S, 17S)); PA(i-17:0/5-iso PGF2VI); PA(i-17:0/6 keto-PGF1alpha); PA(i-17:0/LTE4); PA(i-17:0/PGD1); PA(i-17:0/PGD2); PA(i-17:0/PGE1); PA(i-17:0/PGE2); PA(i-17:0/PGF1alpha); PA(i-17:0/PGF2alpha); PA(i-17:0/PGJ2); PA(i-17:0/TXB2); PA(i-18:0/18:1(12Z)-2OH(9,10)); PA(i-18:0/18:1(12Z)-O(9S,10R)); PA(i-18:0/18:1(9Z)-O(12,13)); PA(i-18:0/18:2(10E,12Z)+=O(9)); PA(i-18:0/18:2(9Z,11E)+=O(13)); PA(i-18:0/18:3(10,12,15)-OH(9)); PA(i-18:0/18:3(9,11,15)-OH(13)); PA(i-18:0/20:3(5Z,11Z,14Z)-O(8,9)); PA(i-18:0/20:3(5Z,8Z,11Z)-O(14R,15S)); PA(i-18:0/20:3(5Z,8Z,14Z)-O(11S,12R)); PA(i-18:0/20:3(6,8,11)-OH(5)); PA(i-18:0/20:3(8Z,11Z,14Z)-2OH(5,6)); PA(i-18:0/20:3(8Z,11Z,14Z)-O(5,6)); PA(i-18:0/20:4(5E,8Z,12Z,14Z)-OH(11R)); PA(i-18:0/20:4(5Z,7E,11Z,14Z)-OH(9)); PA(i-18:0/20:4(5Z,8Z,10E,14Z)-OH(12S)); PA(i-18:0/20:4(5Z,8Z,11Z,13E)+=O(15)); PA(i-18:0/20:4(5Z,8Z,11Z,13E)-OH(15S)); PA(i-18:0/20:4(5Z,8Z,11Z,14Z)-OH(16R)); PA(i-18:0/20:4(5Z,8Z,11Z,14Z)-OH(17)); PA(i-18:0/20:4(5Z,8Z,11Z,14Z)-OH(18R)); PA(i-18:0/20:4(5Z,8Z,11Z,14Z)-OH(19S)); PA(i-18:0/20:4(5Z,8Z,11Z,14Z)-OH(20)); PA(i-18:0/20:4(6E,8Z,11Z,13E)-2OH(5S,15S)); PA(i-18:0/20:4(6E,8Z,11Z,14Z)+=O(5)); PA(i-18:0/20:4(6E,8Z,11Z,14Z)-OH(5S)); PA(i-18:0/20:4(6Z,8E,10E,14Z)-2OH(5S,12R)); PA(i-18:0/20:4(7E,9E,11Z,13E)-3OH(5S,6R,15S)); PA(i-18:0/20:4(8Z,11Z,14Z,17Z)-2OH(5S,6R)); PA(i-18:0/20:5(5Z,8Z,10E,14Z,17Z)-OH(12)); PA(i-18:0/20:5(5Z,8Z,11Z,14Z,16E)-OH(18)); PA(i-18:0/20:5(5Z,8Z,11Z,14Z,16E)-OH(18R)); PA(i-18:0/20:5(6E,8Z,11Z,14Z,17Z)-OH(5)); PA(i-18:0/20:5(7Z,9Z,11E,13E,17Z)-3OH(5,6,15)); PA(i-18:0/22:5(4Z,7Z,10Z,13Z,19Z)-O(16,17)); PA(i-18:0/22:6(4Z,7Z,10Z,12E,16Z,19Z)-OH(14)); PA(i-18:0/22:6(4Z,7Z,10Z,13E,15E,19Z)-OH(17)); PA(i-18:0/22:6(4Z,7Z,11E,13Z,15E,19Z)-2OH(10S,17)); PA(i-18:0/22:6(4Z,8Z,10Z,13Z,16Z,19Z)-OH(7)); PA(i-18:0/22:6(5Z,7Z,10Z,13Z,16Z,19Z)-OH(4)); PA(i-18:0/22:6(5Z,8E,10Z,13Z,15E,19Z)-2OH(7S, 17S)); PA(i-18:0/5-iso PGF2VI); PA(i-18:0/6 keto-PGF1alpha); PA(i-18:0/LTE4); PA(i-18:0/PGD1); PA(i-18:0/PGD2); PA(i-18:0/PGE1); PA(i-18:0/PGE2); PA(i-18:0/PGF1alpha); PA(i-18:0/PGF2alpha); PA(i-18:0/PGJ2); PA(i-18:0/TXB2); PA(i-19:0/18:1(12Z)-2OH(9,10)); PA(i-19:0/18:1(12Z)-O(9S,10R)); PA(i-19:0/18:1(9Z)-O(12,13)); PA(i-19:0/18:2(10E,12Z)+=O(9)); PA(i-19:0/18:2(9Z,11E)+=O(13)); PA(i-19:0/18:3(10,12,15)-OH(9)); PA(i-19:0/18:3(9,11,15)-OH(13)); PA(i-19:0/20:0); PA(i-19:0/20:3(5Z,11Z,14Z)-O(8,9)); PA(i-19:0/20:3(5Z,8Z,11Z)-O(14R,15S)); PA(i-19:0/20:3(5Z,8Z,14Z)-O(11S,12R)); PA(i-19:0/20:3(6,8,11)-OH(5)); PA(i-19:0/20:3(8Z,11Z,14Z)-2OH(5,6)); PA(i-19:0/20:3(8Z,11Z,14Z)-O(5,6)); PA(i-19:0/20:4(5E,8Z,12Z,14Z)-OH(11R)); PA(i-19:0/20:4(5Z,7E,11Z,14Z)-OH(9)); PA(i-19:0/20:4(5Z,8Z,10E,14Z)-OH(12S)); PA(i-19:0/20:4(5Z,8Z,11Z,13E)+=O(15)); PA(i-19:0/20:4(5Z,8Z,11Z,13E)-OH(15S)); PA(i-19:0/20:4(5Z,8Z,11Z,14Z)-OH(16R)); PA(i-19:0/20:4(5Z,8Z,11Z,14Z)-OH(17)); PA(i-19:0/20:4(5Z,8Z,11Z,14Z)-OH(18R)); PA(i-19:0/20:4(5Z,8Z,11Z,14Z)-OH(19S)); PA(i-19:0/20:4(5Z,8Z,11Z,14Z)-OH(20)); PA(i-19:0/20:4(6E,8Z,11Z,13E)-2OH(5S,15S)); PA(i-19:0/20:4(6E,8Z,11Z,14Z)+=O(5)); PA(i-19:0/20:4(6E,8Z,11Z,14Z)-OH(5S)); PA(i-19:0/20:4(6Z,8E,10E,14Z)-2OH(5S,12R)); PA(i-19:0/20:4(7E,9E,11Z,13E)-3OH(5S,6R,15S)); PA(i-19:0/20:4(8Z,11Z,14Z,17Z)-2OH(5S,6R)); PA(i-19:0/20:5(5Z,8Z,10E,14Z,17Z)-OH(12)); PA(i-19:0/20:5(5Z,8Z,11Z,14Z,16E)-OH(18)); PA(i-19:0/20:5(5Z,8Z,11Z,14Z,16E)-OH(18R)); PA(i-19:0/20:5(6E,8Z,11Z,14Z,17Z)-OH(5)); PA(i-19:0/20:5(7Z,9Z,11E,13E,17Z)-3OH(5,6,15)); PA(i-19:0/21:0); PA(i-19:0/22:0); PA(i-19:0/22:5(4Z,7Z,10Z,13Z,19Z)-O(16,17)); PA(i-19:0/22:6(4Z,7Z,10Z,12E,16Z,19Z)-OH(14)); PA(i-19:0/22:6(4Z,7Z,10Z,13E,15E,19Z)-OH(17)); PA(i-19:0/22:6(4Z,7Z,11E,13Z,15E,19Z)-2OH(10S,17)); PA(i-19:0/22:6(4Z,8Z,10Z,13Z,16Z,19Z)-OH(7)); PA(i-19:0/22:6(5Z,7Z,10Z,13Z,16Z,19Z)-OH(4)); PA(i-19:0/22:6(5Z,8E,10Z,13Z,15E,19Z)-2OH(7S, 17S)); PA(i-19:0/5-iso PGF2VI); PA(i-19:0/6 keto-PGF1alpha); PA(i-19:0/a-21:0); PA(i-19:0/a-25:0); PA(i-19:0/i-19:0); PA(i-19:0/i-20:0); PA(i-19:0/i-21:0); PA(i-19:0/i-22:0); PA(i-19:0/i-24:0); PA(i-19:0/LTE4); PA(i-19:0/PGD1); PA(i-19:0/PGD2); PA(i-19:0/PGE1); PA(i-19:0/PGE2); PA(i-19:0/PGF1alpha); PA(i-19:0/PGF2alpha); PA(i-19:0/PGJ2); PA(i-19:0/TXB2); PA(i-20:0/10:0); PA(i-20:0/12:0); PA(i-20:0/13:0); PA(i-20:0/14:0); PA(i-20:0/15:0); PA(i-20:0/16:0); PA(i-20:0/17:0); PA(i-20:0/18:0); PA(i-20:0/18:1(12Z)-2OH(9,10)); PA(i-20:0/18:1(12Z)-O(9S,10R)); PA(i-20:0/18:1(9Z)-O(12,13)); PA(i-20:0/18:2(10E,12Z)+=O(9)); PA(i-20:0/18:2(9Z,11E)+=O(13)); PA(i-20:0/18:3(10,12,15)-OH(9)); PA(i-20:0/18:3(9,11,15)-OH(13)); PA(i-20:0/19:0); PA(i-20:0/20:0); PA(i-20:0/20:3(5Z,11Z,14Z)-O(8,9)); PA(i-20:0/20:3(5Z,8Z,11Z)-O(14R,15S)); PA(i-20:0/20:3(5Z,8Z,14Z)-O(11S,12R)); PA(i-20:0/20:3(6,8,11)-OH(5)); PA(i-20:0/20:3(8Z,11Z,14Z)-2OH(5,6)); PA(i-20:0/20:3(8Z,11Z,14Z)-O(5,6)); PA(i-20:0/20:4(5E,8Z,12Z,14Z)-OH(11R)); PA(i-20:0/20:4(5Z,7E,11Z,14Z)-OH(9)); PA(i-20:0/20:4(5Z,8Z,10E,14Z)-OH(12S)); PA(i-20:0/20:4(5Z,8Z,11Z,13E)+=O(15)); PA(i-20:0/20:4(5Z,8Z,11Z,13E)-OH(15S)); PA(i-20:0/20:4(5Z,8Z,11Z,14Z)-OH(16R)); PA(i-20:0/20:4(5Z,8Z,11Z,14Z)-OH(17)); PA(i-20:0/20:4(5Z,8Z,11Z,14Z)-OH(18R)); PA(i-20:0/20:4(5Z,8Z,11Z,14Z)-OH(19S)); PA(i-20:0/20:4(5Z,8Z,11Z,14Z)-OH(20)); PA(i-20:0/20:4(6E,8Z,11Z,13E)-2OH(5S,15S)); PA(i-20:0/20:4(6E,8Z,11Z,14Z)+=O(5)); PA(i-20:0/20:4(6E,8Z,11Z,14Z)-OH(5S)); PA(i-20:0/20:4(6Z,8E,10E,14Z)-2OH(5S,12R)); PA(i-20:0/20:4(7E,9E,11Z,13E)-3OH(5S,6R,15S)); PA(i-20:0/20:4(8Z,11Z,14Z,17Z)-2OH(5S,6R)); PA(i-20:0/20:5(5Z,8Z,10E,14Z,17Z)-OH(12)); PA(i-20:0/20:5(5Z,8Z,11Z,14Z,16E)-OH(18)); PA(i-20:0/20:5(5Z,8Z,11Z,14Z,16E)-OH(18R)); PA(i-20:0/20:5(6E,8Z,11Z,14Z,17Z)-OH(5)); PA(i-20:0/20:5(7Z,9Z,11E,13E,17Z)-3OH(5,6,15)); PA(i-20:0/21:0); PA(i-20:0/22:0); PA(i-20:0/22:5(4Z,7Z,10Z,13Z,19Z)-O(16,17)); PA(i-20:0/22:6(4Z,7Z,10Z,12E,16Z,19Z)-OH(14)); PA(i-20:0/22:6(4Z,7Z,10Z,13E,15E,19Z)-OH(17)); PA(i-20:0/22:6(4Z,7Z,11E,13Z,15E,19Z)-2OH(10S,17)); PA(i-20:0/22:6(4Z,8Z,10Z,13Z,16Z,19Z)-OH(7)); PA(i-20:0/22:6(5Z,7Z,10Z,13Z,16Z,19Z)-OH(4)); PA(i-20:0/22:6(5Z,8E,10Z,13Z,15E,19Z)-2OH(7S, 17S)); PA(i-20:0/5-iso PGF2VI); PA(i-20:0/6 keto-PGF1alpha); PA(i-20:0/8:0); PA(i-20:0/a-13:0); PA(i-20:0/a-15:0); PA(i-20:0/a-17:0); PA(i-20:0/a-21:0); PA(i-20:0/a-25:0); PA(i-20:0/i-12:0); PA(i-20:0/i-13:0); PA(i-20:0/i-14:0); PA(i-20:0/i-15:0); PA(i-20:0/i-16:0); PA(i-20:0/i-17:0); PA(i-20:0/i-18:0); PA(i-20:0/i-19:0); PA(i-20:0/i-20:0); PA(i-20:0/i-21:0); PA(i-20:0/i-22:0); PA(i-20:0/i-24:0); PA(i-20:0/LTE4); PA(i-20:0/PGD1); PA(i-20:0/PGD2); PA(i-20:0/PGE1); PA(i-20:0/PGE2); PA(i-20:0/PGF1alpha); PA(i-20:0/PGF2alpha); PA(i-20:0/PGJ2); PA(i-20:0/TXB2); PA(i-21:0/10:0); PA(i-21:0/12:0); PA(i-21:0/13:0); PA(i-21:0/14:0); PA(i-21:0/15:0); PA(i-21:0/16:0); PA(i-21:0/17:0); PA(i-21:0/18:0); PA(i-21:0/18:1(12Z)-2OH(9,10)); PA(i-21:0/18:1(12Z)-O(9S,10R)); PA(i-21:0/18:1(9Z)-O(12,13)); PA(i-21:0/18:2(10E,12Z)+=O(9)); PA(i-21:0/18:2(9Z,11E)+=O(13)); PA(i-21:0/18:3(10,12,15)-OH(9)); PA(i-21:0/18:3(9,11,15)-OH(13)); PA(i-21:0/19:0); PA(i-21:0/20:0); PA(i-21:0/20:3(5Z,11Z,14Z)-O(8,9)); PA(i-21:0/20:3(5Z,8Z,11Z)-O(14R,15S)); PA(i-21:0/20:3(5Z,8Z,14Z)-O(11S,12R)); PA(i-21:0/20:3(6,8,11)-OH(5)); PA(i-21:0/20:3(8Z,11Z,14Z)-2OH(5,6)); PA(i-21:0/20:3(8Z,11Z,14Z)-O(5,6)); PA(i-21:0/20:4(5E,8Z,12Z,14Z)-OH(11R)); PA(i-21:0/20:4(5Z,7E,11Z,14Z)-OH(9)); PA(i-21:0/20:4(5Z,8Z,10E,14Z)-OH(12S)); PA(i-21:0/20:4(5Z,8Z,11Z,13E)+=O(15)); PA(i-21:0/20:4(5Z,8Z,11Z,13E)-OH(15S)); PA(i-21:0/20:4(5Z,8Z,11Z,14Z)-OH(16R)); PA(i-21:0/20:4(5Z,8Z,11Z,14Z)-OH(17)); PA(i-21:0/20:4(5Z,8Z,11Z,14Z)-OH(18R)); PA(i-21:0/20:4(5Z,8Z,11Z,14Z)-OH(19S)); PA(i-21:0/20:4(5Z,8Z,11Z,14Z)-OH(20)); PA(i-21:0/20:4(6E,8Z,11Z,13E)-2OH(5S,15S)); PA(i-21:0/20:4(6E,8Z,11Z,14Z)+=O(5)); PA(i-21:0/20:4(6E,8Z,11Z,14Z)-OH(5S)); PA(i-21:0/20:4(6Z,8E,10E,14Z)-2OH(5S,12R)); PA(i-21:0/20:4(7E,9E,11Z,13E)-3OH(5S,6R,15S)); PA(i-21:0/20:4(8Z,11Z,14Z,17Z)-2OH(5S,6R)); PA(i-21:0/20:5(5Z,8Z,10E,14Z,17Z)-OH(12)); PA(i-21:0/20:5(5Z,8Z,11Z,14Z,16E)-OH(18)); PA(i-21:0/20:5(5Z,8Z,11Z,14Z,16E)-OH(18R)); PA(i-21:0/20:5(6E,8Z,11Z,14Z,17Z)-OH(5)); PA(i-21:0/20:5(7Z,9Z,11E,13E,17Z)-3OH(5,6,15)); PA(i-21:0/21:0); PA(i-21:0/22:0); PA(i-21:0/22:5(4Z,7Z,10Z,13Z,19Z)-O(16,17)); PA(i-21:0/22:6(4Z,7Z,10Z,12E,16Z,19Z)-OH(14)); PA(i-21:0/22:6(4Z,7Z,10Z,13E,15E,19Z)-OH(17)); PA(i-21:0/22:6(4Z,7Z,11E,13Z,15E,19Z)-2OH(10S,17)); PA(i-21:0/22:6(4Z,8Z,10Z,13Z,16Z,19Z)-OH(7)); PA(i-21:0/22:6(5Z,7Z,10Z,13Z,16Z,19Z)-OH(4)); PA(i-21:0/22:6(5Z,8E,10Z,13Z,15E,19Z)-2OH(7S, 17S)); PA(i-21:0/5-iso PGF2VI); PA(i-21:0/6 keto-PGF1alpha)

Gene Ontology:
Biological process: triglyceride biosynthetic process; phosphatidic acid biosynthetic process; small molecule metabolic process; CDP-diacylglycerol biosynthetic process